Pathway: Protein export - Bordetella pertussis 18323
KEGG pathway bper03060
Organism: Bordetella pertussis 18323 (Prokaryotes > Bacteria > Betaproteobacteria > Bordetella)
Projected from a reference pathway through KEGG orthologs, so not all of it need apply to this organism.
Class: Genetic Information Processing > Folding, sorting and degradation

Genes
secY (BN118_2989): preprotein translocase SecY subunit [K03076]
secE (BN118_0008): preprotein translocase SecE subunit [K03073]
secG (BN118_0706): protein-export membrane protein [K03075]
secD (BN118_2498): protein-export membrane protein [K03072]
secF (BN118_2499): protein-export membrane protein [K03074]
BN118_2497: putative secreted protein [K03210]
BN118_0608: probable inner-membrane protein [K03217]
secA (BN118_3136): preprotein translocase secA subunit [K03070; EC 7.4.2.8]
secB (BN118_3465): protein-export protein [K03071]
ffh (BN118_3359): signal recognition particle protein [K03106; EC 3.6.5.4]
ftsY (BN118_0868): cell division protein [K03110]
tatE (BN118_3574): Sec-independent protein translocase protein [K03116]
tatB (BN118_3575): Sec-independent protein translocase protein [K03117]
tatC (BN118_3576): putative Sec-independent protein translocase protein [K03118]
lep (BN118_2639): signal peptidase I [K03100; EC 3.4.21.89]
lspA (BN118_1614): lipoprotein signal peptidase [K03101; EC 3.4.23.36]
